Sterol Metabolism in Saccharomyces cerevisiae S288C
Subsystem of Results_151006_Aerobic_0.25_iMM904_NADcorrected_1127_FTHFLm_Rintala_Aerobic (tlawrence3/Tasmanian-Devil), a genome-scale metabolic model of Saccharomyces cerevisiae S288C. It holds 31 reactions and 20 genes.
The model file names no subsystems; reactions are grouped by the subsystem or pathway that their identifiers have in BiGG, VMH, KEGG or MetaCyc, so a group may be only a fragment of its pathway.

- 0.01 episterol ester yeast specific + H2O → 0.01 episterol + H + 0.02 Hexadecanoate n C160 + 0.655 Hexadecenoate n C161 + 0.01 hexacosanoate n C260 + 0.03 octadecanoate n C180 + 0.27 octadecenoate n C181 + 0.015 tetradecanoate n C140 in the extracellular space. Episterol ester hydrolase  yeast specific  extracellular, encoded by YEH2 [YLR020C].
- 0.01 ergosterol ester yeast specific + H2O → 0.01 Ergosterol + H + 0.02 Hexadecanoate n C160 + 0.655 Hexadecenoate n C161 + 0.01 hexacosanoate n C260 + 0.03 octadecanoate n C180 + 0.27 octadecenoate n C181 + 0.015 tetradecanoate n C140 in the extracellular space. Ergosterol ester hydrolase  yeast specific  extracellular, encoded by YEH2 [YLR020C].
- 0.01 fecosterol ester yeast specific + H2O → 0.01 fecosterol + H + 0.02 Hexadecanoate n C160 + 0.655 Hexadecenoate n C161 + 0.01 hexacosanoate n C260 + 0.03 octadecanoate n C180 + 0.27 octadecenoate n C181 + 0.015 tetradecanoate n C140 in the extracellular space. Fecosterol ester hydrolase  yeast specific  extracellular, encoded by YEH2 [YLR020C].
- H2O + 0.01 lanosterol ester yeast specific → H + 0.02 Hexadecanoate n C160 + 0.655 Hexadecenoate n C161 + 0.01 hexacosanoate n C260 + 0.01 Lanosterol + 0.03 octadecanoate n C180 + 0.27 octadecenoate n C181 + 0.015 tetradecanoate n C140 in the extracellular space. Lanosterol ester hydrolase  yeast specific  extracellular, encoded by YEH2 [YLR020C].
- S Squalene 2 3 epoxide → Lanosterol in the cytosol. Lanosterol synthase (EC 5.4.99.7), encoded by ERG7 [YHR072W].
- 0.655 Hexadecenoyl CoA n C161CoA + 0.01 Hexacosanoyl CoA n C260CoA + 0.01 Lanosterol + 0.27 Octadecenoyl CoA n C181CoA + 0.02 Palmitoyl CoA n C160CoA + 0.03 Stearoyl CoA n C180CoA + 0.015 Tetradecanoyl CoA n C140CoA → Coenzyme_A + 0.01 lanosterol ester yeast specific in the cytosol. Acyl CoAlanosterol acyltransferase  yeast specific, encoded by ARE1 [YCR048W].
- H2O + 0.01 lanosterol ester yeast specific → H + 0.02 Hexadecanoate n C160 + 0.655 Hexadecenoate n C161 + 0.01 hexacosanoate n C260 + 0.01 Lanosterol + 0.03 octadecanoate n C180 + 0.27 octadecenoate n C181 + 0.015 tetradecanoate n C140 in the cytosol. Lanosterol ester hydrolase  yeast specific, encoded by TGL1 [YKL140W] or YEH1 [YLL012W].
- 2 H + Lanosterol + 3 Nicotinamide adenine dinucleotide reduced + 3 O2 → 4 4 dimethylcholesta 8 14 24 trienol + Formate + 4 H2O + 3 NAD+ in the cytosol. Cytochrome P450 lanosterol 14 alpha demethylase  NAD, encoded by (CYB5 [YNL111C] and ERG11 [YHR007C] and MCR1 [YKL150W]) or (CBR1 [YIL043C] and CYB5 [YNL111C] and ERG11 [YHR007C]).
- 4 4 dimethylcholesta 8 14 24 trienol + H + Nicotinamide adenine dinucleotide phosphate reduced → 4 4 dimethylzymosterol + NADP+ in the cytosol. C 14 sterol reductase, encoded by ERG24 [YNL280C].
- 4 4 dimethylzymosterol + 3 H + 3 Nicotinamide adenine dinucleotide phosphate reduced + 3 O2 → 4 Methylzymosterol intermediate 1 + 4 H2O + 3 NADP+ in the cytosol. C 4 sterol methyl oxidase  4 4 dimethylzymosterol, encoded by ERG25 [YGR060W].
- 4 Methylzymosterol intermediate 1 + NAD+ → 4 Methylzymosterol intermediate 2 + CO2 + H + Nicotinamide adenine dinucleotide reduced in the cytosol. C 3 sterol dehydrogenase  4 methylzymosterol (EC 5.3.3.1), encoded by ERG26 [YGL001C].
- 4 Methylzymosterol intermediate 2 + H + Nicotinamide adenine dinucleotide phosphate reduced → 4_methylzymosterol + NADP+ in the cytosol. C 3 sterol keto reductase  4 methylzymosterol (EC 1.1.1.270), encoded by ERG27 [YLR100W].
- 4_methylzymosterol + 3 H + 3 Nicotinamide adenine dinucleotide phosphate reduced + 3 O2 → 4 H2O + 3 NADP+ + zymosterol intermediate 1 in the cytosol. C 4 sterol methyl oxidase  4 methylzymosterol, encoded by ERG25 [YGR060W].
- NAD+ + zymosterol intermediate 1 → CO2 + H + Nicotinamide adenine dinucleotide reduced + zymosterol intermediate 2 in the cytosol. C 3 sterol dehydrogenase  zymosterol (EC 5.3.3.1), encoded by ERG26 [YGL001C].
- H + Nicotinamide adenine dinucleotide phosphate reduced + zymosterol intermediate 2 → NADP+ + zymosterol in the cytosol. C 3 sterol keto reductase  zymosterol, encoded by ERG27 [YLR100W].
- S Adenosyl L methionine + O2 + zymosterol → S Adenosyl L homocysteine + Ergosta 5 7 22 24 28 tetraen 3beta ol + 2 H2O + H in the cytosol. Cholestenol delta isomerase  lumped reaction (EC 5.3.3.5), no gene assigned.
- S Adenosyl L methionine + zymosterol → S Adenosyl L homocysteine + fecosterol + H in the cytosol. S adenosyl methionine delta 24 sterol c methyltransferase (EC 2.1.1.41), encoded by ERG6 [YML008C].
- fecosterol → episterol in the cytosol. C 8 sterol isomerase, encoded by ERG2 [YMR202W].
- episterol + H + Nicotinamide adenine dinucleotide phosphate reduced + O2 → ergosta 5 7 24 28 trienol + 2 H2O + NADP+ in the cytosol. C 5 sterol desaturase, encoded by ERG3 [YLR056W].
- ergosta 5 7 24 28 trienol + H + Nicotinamide adenine dinucleotide phosphate reduced + O2 → Ergosta 5 7 22 24 28 tetraen 3beta ol + 2 H2O + NADP+ in the cytosol. C 22 sterol desaturase  NADP, encoded by ERG5 [YMR015C] and NCP1 [YHR042W].
- ergosta 5 7 24 28 trienol + H + Nicotinamide adenine dinucleotide reduced + O2 → Ergosta 5 7 22 24 28 tetraen 3beta ol + 2 H2O + NAD+ in the cytosol. C 22 sterol desaturase  NAD, encoded by (CBR1 [YIL043C] and CYB5 [YNL111C] and ERG5 [YMR015C]) or (CYB5 [YNL111C] and ERG5 [YMR015C] and MCR1 [YKL150W]).
- 0.01 episterol + 0.655 Hexadecenoyl CoA n C161CoA + 0.01 Hexacosanoyl CoA n C260CoA + 0.27 Octadecenoyl CoA n C181CoA + 0.02 Palmitoyl CoA n C160CoA + 0.03 Stearoyl CoA n C180CoA + 0.015 Tetradecanoyl CoA n C140CoA → Coenzyme_A + 0.01 episterol ester yeast specific in the cytosol. Acyl CoAepisterol acyltransferase  yeast specific, encoded by ARE1 [YCR048W].
- 0.01 episterol ester yeast specific + H2O → 0.01 episterol + H + 0.02 Hexadecanoate n C160 + 0.655 Hexadecenoate n C161 + 0.01 hexacosanoate n C260 + 0.03 octadecanoate n C180 + 0.27 octadecenoate n C181 + 0.015 tetradecanoate n C140 in the cytosol. Episterol ester hydrolase  yeast specific, encoded by YEH1 [YLL012W] or TGL1 [YKL140W].
- 0.01 fecosterol + 0.655 Hexadecenoyl CoA n C161CoA + 0.01 Hexacosanoyl CoA n C260CoA + 0.27 Octadecenoyl CoA n C181CoA + 0.02 Palmitoyl CoA n C160CoA + 0.03 Stearoyl CoA n C180CoA + 0.015 Tetradecanoyl CoA n C140CoA → Coenzyme_A + 0.01 fecosterol ester yeast specific in the cytosol. Acyl CoAfecosterol acyltransferase  yeast specific, encoded by ARE1 [YCR048W].
- 0.01 fecosterol ester yeast specific + H2O → 0.01 fecosterol + H + 0.02 Hexadecanoate n C160 + 0.655 Hexadecenoate n C161 + 0.01 hexacosanoate n C260 + 0.03 octadecanoate n C180 + 0.27 octadecenoate n C181 + 0.015 tetradecanoate n C140 in the cytosol. Fecosterol ester hydrolase  yeast specific, encoded by TGL1 [YKL140W] or YEH1 [YLL012W].
- 0.655 Hexadecenoyl CoA n C161CoA + 0.01 Hexacosanoyl CoA n C260CoA + 0.27 Octadecenoyl CoA n C181CoA + 0.02 Palmitoyl CoA n C160CoA + 0.03 Stearoyl CoA n C180CoA + 0.015 Tetradecanoyl CoA n C140CoA + 0.01 zymosterol → Coenzyme_A + 0.01 zymosterol ester yeast specific in the cytosol. Acyl CoAzymosterol acyltransferase  yeast specific, encoded by ARE1 [YCR048W].
- H2O + 0.01 zymosterol ester yeast specific → H + 0.02 Hexadecanoate n C160 + 0.655 Hexadecenoate n C161 + 0.01 hexacosanoate n C260 + 0.03 octadecanoate n C180 + 0.27 octadecenoate n C181 + 0.015 tetradecanoate n C140 + 0.01 zymosterol in the cytosol. Zymosterol ester hydrolase  yeast specific, encoded by TGL1 [YKL140W] or YEH1 [YLL012W].
- 2 Farnesyl_diphosphate + H + Nicotinamide adenine dinucleotide phosphate reduced → NADP+ + 2 Diphosphate + Squalene in the cytosol. Squalene synthase (EC 2.5.1.21), encoded by ERG9 [YHR190W].
- H2O + 0.01 zymosterol ester yeast specific → H + 0.02 Hexadecanoate n C160 + 0.655 Hexadecenoate n C161 + 0.01 hexacosanoate n C260 + 0.03 octadecanoate n C180 + 0.27 octadecenoate n C181 + 0.015 tetradecanoate n C140 + 0.01 zymosterol in the extracellular space. Zymosterol ester hydrolase  yeast specific  extracellular, encoded by YEH2 [YLR020C].
- 0.01 Ergosterol + 0.655 Hexadecenoyl CoA n C161CoA + 0.01 Hexacosanoyl CoA n C260CoA + 0.27 Octadecenoyl CoA n C181CoA + 0.02 Palmitoyl CoA n C160CoA + 0.03 Stearoyl CoA n C180CoA + 0.015 Tetradecanoyl CoA n C140CoA → Coenzyme_A + 0.01 ergosterol ester yeast specific in the cytosol. Acyl CoAergosterol acyltransferase  yeast specific, encoded by ARE1 [YCR048W] or ARE2 [YNR019W].
- 0.01 ergosterol ester yeast specific + H2O → 0.01 Ergosterol + H + 0.02 Hexadecanoate n C160 + 0.655 Hexadecenoate n C161 + 0.01 hexacosanoate n C260 + 0.03 octadecanoate n C180 + 0.27 octadecenoate n C181 + 0.015 tetradecanoate n C140 in the cytosol. Ergosterol ester hydrolase  yeast specific, encoded by TGL1 [YKL140W] or YEH1 [YLL012W].

Genes: ERG24, ERG5, NCP1, CBR1, CYB5, MCR1, ERG26, ERG27, ERG25, ERG3, ERG2, ARE1, YEH1, TGL1, YEH2, ARE2, ERG11, ERG7, ERG6, ERG9